GCF_022132425.1 (pascalaldo/bigg_models_data): Fructose and mannose metabolism
Organism: an organism or community that the file does not name
7 reactions and 13 genes.
The model file names no subsystems; reactions are grouped by the subsystem or pathway that their identifiers have in BiGG, VMH, KEGG or MetaCyc, so a group may be only a fragment of its pathway.

reaction | equation | compartment | EC | gene rule | PMID
A6PAG | ATP + D-Galactose => ADP + D-Galactose 6-phosphate + H+ | cytosol | - | CLOINNGCF_022132425_14200 | -
A6PAG2 | ATP + Beta D-Galactose => ADP + D-Galactose 6-phosphate + H+ | cytosol | - | CLOINNGCF_022132425_14200 | -
CD6P | CTP + D-Fructose 6-phosphate => CDP + D-Fructose 1,6-bisphosphate + H+ | cytosol | - | CLOINNGCF_022132425_13795 | -
D Fructose 1 phosphate D glyceraldehyde 3 phosphate lyase | D-Fructose 1-phosphate <=> Dihydroxyacetone phosphate + D-Glyceraldehyde | cytosol | 4.1.2.13 | CLOINNGCF_022132425_03715 or CLOINNGCF_022132425_06140 or CLOINNGCF_022132425_06195 or CLOINNGCF_022132425_06935 or CLOINNGCF_022132425_09950 or CLOINNGCF_022132425_10345 or CLOINNGCF_022132425_16650 | -
ID6P | D-Fructose 6-phosphate + ITP => D-Fructose 1,6-bisphosphate + H+ + IDP | cytosol | - | CLOINNGCF_022132425_13795 | -
D sorbitol dehydrogenase  D fructose producing | NAD+ + D-Sorbitol => D-Fructose + H+ + NADH | cytosol | 1.1.1.14, 1.1.1.15 | CLOINNGCF_022132425_03855 or CLOINNGCF_022132425_06930 or CLOINNGCF_022132425_06965 or CLOINNGCF_022132425_07210 | -
UTP:D-fructose-6-phosphate 1-phosphotransferase EC:2.7.1.11 | D-Fructose 6-phosphate + UTP => D-Fructose 1,6-bisphosphate + H+ + UDP | cytosol | - | CLOINNGCF_022132425_13795 | -